One subsystem of KBase model GCF_000009605.1, a genome-scale metabolic model of Buchnera aphidicola str. APS (Acyrthosiphon pisum): 12 reactions and 7 genes.
The model file names no subsystems; reactions are grouped by the subsystem or pathway that their identifiers have in BiGG, VMH, KEGG or MetaCyc, so a group may be only a fragment of its pathway.

- NADPH + H+ + 1-Hydroxy-2-methyl-2-butenyl 4-diphosphate → H2O + NADP + DMAPP in the cytosol. dimethyallyl diphosphate:NADP+ oxidoreductase (EC 1.17.1.2), encoded by BU147.
- Isopentenyldiphosphate + DMAPP → PPi + H+ + Geranyldiphosphate in the cytosol. Dimethylallyl-diphosphate:isopentenyl-diphosphate (EC 2.5.1.1), encoded by BU465.
- Isopentenyldiphosphate + Geranyldiphosphate → PPi + H+ + Farnesyldiphosphate in the cytosol. Geranyl-diphosphate:isopentenyl-diphosphate geranyltrans-transferase (EC 2.5.1.10), encoded by BU465.
- 8 Isopentenyldiphosphate + Farnesyldiphosphate ⇌ 8 PPi + 8 H+ + Bactoprenyl diphosphate in the cytosol. Undecaprenyl diphosphate synthase (EC 2.5.1.31), encoded by BU236.
- 3 Isopentenyldiphosphate + Farnesyldiphosphate → 3 PPi + 3 H+ + all-trans-Hexaprenyl diphosphate in the cytosol. (2E,6E)-farnesyl-diphosphate:isopentenyl-diphosphate farnesyltranstransferase (adding 3 isopentenyl units) (EC 2.5.1.83), no gene assigned.
- NADP + 2-C-methyl-D-erythritol4-phosphate ⇌ NADPH + H+ + 1-deoxy-D-xylulose5-phosphate in the cytosol. 1-Deoxy-D-xylulose-5-phosphate isomeroreductase (EC 1.1.1.267), encoded by BU235.
- NADH + H+ + 1-Hydroxy-2-methyl-2-butenyl 4-diphosphate → H2O + NAD + DMAPP in the cytosol. 1-hydroxy-2-methyl-2-(E)-butenyl 4-diphosphate reductase (dmpp) (EC 1.17.1.2), encoded by BU147.
- NADH + H+ + 1-Hydroxy-2-methyl-2-butenyl 4-diphosphate → H2O + NAD + Isopentenyldiphosphate in the cytosol. isopentenyl-diphosphate:NAD+ oxidoreductase (EC 1.17.1.2), encoded by BU147.
- CTP + 2-C-methyl-D-erythritol4-phosphate ⇌ PPi + 4--cytidine5-diphospho-2-C-methyl-D-erythritol in the cytosol. CTP: 2-C-Methyl-D-erythritol 4-phosphate cytidylyltransferase (EC 2.7.7.60), encoded by BU420.
- ATP + 4--cytidine5-diphospho-2-C-methyl-D-erythritol ⇌ ADP + H+ + 2-phospho-4--cytidine5-diphospho-2-C-methyl-D-erythritol in the cytosol. ATP:4-(Cytidine 5'-diphospho)-2-C-methyl-D-erythritol 2-phosphotransferase (EC 2.7.1.148), encoded by BU170.
- 2-phospho-4--cytidine5-diphospho-2-C-methyl-D-erythritol ⇌ CMP + 2-C-methyl-D-erythritol2-4-cyclodiphosphate in the cytosol. 2-Phospho-4-(cytidine 5'-diphospho)-2-C-methyl-D-erythritol CMP-lyase (cyclizing) (EC 4.6.1.12), encoded by BU419.
- NADPH + H+ + 1-Hydroxy-2-methyl-2-butenyl 4-diphosphate → H2O + NADP + Isopentenyldiphosphate in the cytosol. isopentenyl-diphosphate:NAD(P)+ oxidoreductase (EC 1.17.1.2), encoded by BU147.

Genes: BU147, BU235, BU419, BU170, BU420, BU465, BU236

Subsystem: Terpenoid backbone biosynthesis